Inositol phosphate metabolism in Homo sapiens
Subsystem of Th17_SpecificModel_matlab (HelikarLab/COMO), a genome-scale metabolic model of Homo sapiens. It holds 61 reactions and 90 genes.

reaction | equation | compartment | EC | gene rule | PMID
HMR 8395 | Phosphoethanolaminyl-Trimannosyl-Glucosaminyl-Acylphosphatidylinositol (H6) + Phosphatidylethanolamine -> 1,2-Diacylglycerol-Ld-Pe-Pool + (Phosphoethanolaminyl-Mannosyl),(Phosphoethanolaminyl)-Dimannosyl-Glucosaminyl-Acylphosphatidylinositol (H7) | endoplasmic_reticulum | 2.7.1.137 | PIGF or PIGG | -
HMR 8399 | (Phosphoethanolaminyl-Mannosyl),(Phosphoethanolaminyl)-Dimannosyl-Glucosaminyl-Acylphosphatidylinositol (H7) + Phosphatidylethanolamine -> 1,2-Diacylglycerol-Ld-Pe-Pool + Gpi Heparan Sulfate | endoplasmic_reticulum | 2.7.-.- | PIGN | -
HMR 8397 | Phosphoethanolaminyl-Trimannosyl-Glucosaminyl-Acylphosphatidylinositol (H6) + Phosphatidylethanolamine -> 1,2-Diacylglycerol-Ld-Pe-Pool + (Phosphoethanolaminyl-Dimannosyl),(Phosphoethanolaminyl)-Mannosyl-Glucosaminyl-Acylphosphatidylinositol (H7) | endoplasmic_reticulum | 2.7.-.- | PIGN | -
Myo Inositol 1 phosphate synthase | D-Glucose 6-Phosphate -> 1D-Myo-Inositol 1-Phosphate | cytoplasm | 5.5.1.4 | ISYNA1 | -
Myo-inositol 1-phosphatase | Water + 1D-Myo-Inositol 1-Phosphate -> Myo-Inositol + Orthophosphate | cytoplasm | 3.1.3.25 | IMPA1 or IMPA2 or MTMR1 or MTMR2 | -
5-diphosphoinositol-1,2,3,4,6-pentakisphosphate diphosphohydrolase, nuclear | Water + 5-Diphosphoinositol Pentakisphosphate -> Proton + Myo-Inositol Hexakisphosphate + Orthophosphate | nucleus | 3.6.1.52 | IP6K2 or IP6K1 or IP6K3 | -
HMR 6545 | Water + 1-Phosphatidyl-1D-Myo-Inositol 3,5-Bisphosphate -> 1-Phosphatidyl-1D-Myo-Inositol 3-Phosphate + Orthophosphate | cytoplasm | 3.1.3.- | MTMR7 or PHPT1 or MTMR1 or MTMR2 or MTMR8 or TNS2 or NT5DC3 or FIG4 or PLPPR5 or NT5C or SGPP1 or CTDSPL2 or PTPRQ or MTMR6 or DUSP11 or PTPDC1 or PLPP7 or SGPP2 or MTMR14 or INPPL1 or PMPCA or INPP5F or NT5M or PLPP6 or SACM1L or MDP1 | -
Phosphatidylinositol 3-phosphate 4-kinase | Adenosine Triphosphate + 1-Phosphatidyl-1D-Myo-Inositol 3-Phosphate -> Adenosine Diphosphate + Proton + 1-Phosphatidyl-1D-Myo-Inositol 3,4-Bisphosphate | cytoplasm | 2.7.1.68 | PI4K2A or PI4KA or PIP5K1A or PIP5K1C or PIP5K1B or PI4KB | -
1-Phosphatidyl-1D-Myo-Inositol-3, 4-Bisphosphate 4-Phosphohydrolase | Water + 1-Phosphatidyl-1D-Myo-Inositol 3,4-Bisphosphate -> 1-Phosphatidyl-1D-Myo-Inositol 3-Phosphate + Orthophosphate | cytoplasm | 3.1.3.66 | INPP4A or INPP4B | -
Phosphatidylinositol 3-phosphate 5-kinase | Adenosine Triphosphate + 1-Phosphatidyl-1D-Myo-Inositol 3-Phosphate -> Adenosine Diphosphate + Proton + 1-Phosphatidyl-1D-Myo-Inositol 3,5-Bisphosphate | cytoplasm | 2.7.1.68 | PIP5K1A or PIP5K1C or PIP5K1B | -
1-Phosphatidylinositol-4-Phosphate 5-Kinase | Adenosine Triphosphate + 1-Phosphatidyl-1D-Myo-Inositol 3,5-Bisphosphate -> Adenosine Diphosphate + Proton + 1-Phosphatidyl-1D-Myo-Inositol 3,4,5-Trisphosphate | cytoplasm | 2.7.1.68 | PIP5K1B or PIP5K1A or PIP5KL1 or PIP5K1C | -
Phosphatidylinositol-3, 4, 5-Trisphosphate 3-Phosphatase | Water + 1-Phosphatidyl-1D-Myo-Inositol 3,4,5-Trisphosphate -> 1-Phosphatidyl-1D-Myo-Inositol 3,5-Bisphosphate + Orthophosphate | cytoplasm | 3.1.3.67 | TPTE2 or PTEN | -
Phosphatidylinositol-3,4,5-trisphosphate 3-phosphatase | Water + 1-Phosphatidyl-1D-Myo-Inositol 3,4,5-Trisphosphate -> Phosphatidylinositol 4,5-Bisphosphate + Orthophosphate | cytoplasm | 3.1.3.67 | PTEN | -
Phosphatidylinositol 4,5-bisphosphate 3-kinase | Adenosine Triphosphate + Phosphatidylinositol 4,5-Bisphosphate -> Adenosine Diphosphate + Proton + 1-Phosphatidyl-1D-Myo-Inositol 3,4,5-Trisphosphate | cytoplasm | 2.7.1.153 | ((PIK3CB) and (PIK3R1)) or ((PIK3CD) and (PIK3R3)) or ((PIK3R2) and (PIK3CA)) or ((PIK3CD) and (PIK3R1)) or ((PIK3R2) and (PIK3CB)) or ((PIK3R1) and (PIK3CA)) or ((HCST) and (PIK3CG)) or ((PIK3R5) and (PIK3CG)) or ((PIK3CA) and (PIK3R3)) or ((PIK3CB) and (PIK3R3)) or ((PIK3CD) and (PIK3R2)) | -
Phosphatidylinositol-3,4,5-trisphosphate 5-phosphatase | Water + 1-Phosphatidyl-1D-Myo-Inositol 3,4,5-Trisphosphate -> 1-Phosphatidyl-1D-Myo-Inositol 3,4-Bisphosphate + Orthophosphate | cytoplasm | 1.5.1.12 | INPP5B or INPP5J or INPP5D or INPPL1 or SYNJ2 or INPP5E or SYNJ1 or INPP5A | -
Phosphatidylinositol-3, 4, 5-Trisphosphate 3-Phosphatase | Water + 1-Phosphatidyl-1D-Myo-Inositol 3,4-Bisphosphate -> 1-Phosphatidyl-1D-Myo-Inositol 4-Phosphate + Orthophosphate | cytoplasm | 3.1.3.67 | TPTE2 or PTEN | -
Phosphatidylinositol 4-phosphate 3-kinase | Adenosine Triphosphate + 1-Phosphatidyl-1D-Myo-Inositol 4-Phosphate -> Adenosine Diphosphate + Proton + 1-Phosphatidyl-1D-Myo-Inositol 3,4-Bisphosphate | cytoplasm | 2.7.1.68 | ((PIK3CB) and (PIK3R1)) or ((PIK3R2) and (PIK3CA)) or ((PIK3CD) and (PIK3R2)) or ((PIK3C2B)) or ((PIK3C2A)) or ((PIK3CD) and (PIK3R3)) or ((PIK3CD) and (PIK3R1)) or ((PIK3CB) and (PIK3R3)) or ((PIK3R1) and (PIK3CA)) or ((PIK3C2G)) or ((PIK3R2) and (PIK3CB)) or ((PIK3R5) and (PIK3CG)) or ((PIK3R1) and (PIK3CD)) or ((PIK3CA) and (PIK3R3)) or ((HCST) and (PIK3CG)) | -
Phosphatidylinositol 3,4-bisphosphate 5-kinase | Adenosine Triphosphate + 1-Phosphatidyl-1D-Myo-Inositol 3,4-Bisphosphate -> Adenosine Diphosphate + Proton + 1-Phosphatidyl-1D-Myo-Inositol 3,4,5-Trisphosphate | cytoplasm | - | PIP5K1A or PIP5K1C or PIP5K1B | -
Phosphatidylinositol 4-phosphate phospholipase C | Water + 1-Phosphatidyl-1D-Myo-Inositol 4-Phosphate -> Diglyceride + Proton + (1R,2R,3R,4R,5R,6S)-2,3,5,6-Tetrahydroxy-4-(Phosphonatooxy)Cyclohexyl Phosphate | cytoplasm | 2.7.1.68 | PLCB1 or PLCE1 or PLCH2 or PLCD3 or PLCZ1 or PLCH1 or PLCL1 or PLCB3 or PLCD1 or PLCXD2 or PLCB4 or PLCG1 or PLCG2 or PLCB2 or PLCD4 | -
Inositol-1,4-bisphosphate 4-phosphatase | Water + (1R,2R,3R,4R,5R,6S)-2,3,5,6-Tetrahydroxy-4-(Phosphonatooxy)Cyclohexyl Phosphate -> 1D-Myo-Inositol 1-Phosphate + Orthophosphate | cytoplasm | - | - | -
D-myo-Inositol-1,4-bisphosphate 1-phosphohydrolase | Water + (1R,2R,3R,4R,5R,6S)-2,3,5,6-Tetrahydroxy-4-(Phosphonatooxy)Cyclohexyl Phosphate -> 1D-Myo-Inositol 4-Phosphate + Orthophosphate | cytoplasm | 3.1.3.61 | INPP1 | -
1D-myo-Inositol 4-phosphate phosphohydrolase | Water + 1D-Myo-Inositol 4-Phosphate -> Myo-Inositol + Orthophosphate | cytoplasm | 3.1.3.25 | IMPA1 or IMPA2 | -
Phosphatidylinositol-4-phosphate 4-phosphatase | Water + 1-Phosphatidyl-1D-Myo-Inositol 4-Phosphate -> 1-Phosphatidyl-1D-Myo-Inositol + Orthophosphate | cytoplasm | 2.7.1.68 | - | -
Phosphatidylinositol 3-kinase | Adenosine Triphosphate + 1-Phosphatidyl-1D-Myo-Inositol -> Adenosine Diphosphate + Proton + 1-Phosphatidyl-1D-Myo-Inositol 3-Phosphate | cytoplasm | 2.7.1.137 | ((PIK3R1) and (PIK3CB)) or ((PIK3R5) and (PIK3CG)) or ((PIK3CA) and (PIK3R1)) or ((PIK3CD) and (PIK3R1)) or PIK3C2B or PIK3C2A or ((PIK3CD) and (PIK3R2)) or ((PIK3R2) and (PIK3CB)) or PIK3C2G or ((PIK3CA) and (PIK3R3)) or ((HCST) and (PIK3CG)) or ((PIK3CB) and (PIK3R3)) or ((PIK3R2) and (PIK3CA)) or PIK3C3 or ((PIK3CD) and (PIK3R3)) | -
Phosphatidylinositol 5-kinase | Adenosine Triphosphate + 1-Phosphatidyl-1D-Myo-Inositol -> Adenosine Diphosphate + Proton + 1-Phosphatidyl-1D-Myo-Inositol 5-Phosphate | cytoplasm | 2.7.1.68 | PIP5K1A or PIP5K1C or PIP5K1B | -
Phosphatidylinositol-3, 4, 5-Trisphosphate 3-Phosphatase | Water + 1-Phosphatidyl-1D-Myo-Inositol 5-Phosphate -> 1-Phosphatidyl-1D-Myo-Inositol + Orthophosphate | cytoplasm | 3.1.3.67 | TPTE2 or PTEN | -
Phosphatidylinositol phospholipase C | Water + 1-Phosphatidyl-1D-Myo-Inositol -> Diglyceride + Proton + 1D-Myo-Inositol 1-Phosphate | cytoplasm | 3.1.4.3 | PLCB1 or PLCG2 or PLCH1 or PLCD3 or PLCZ1 or PLCD4 or PLCH2 or PLCG1 or PLCE1 or PLCXD2 or PLCB4 or PLCB3 or PLCL1 or PLCB2 or PLCD1 | -
Phosphatidylinositol-5-phosphate 3-kinase | Adenosine Triphosphate + 1-Phosphatidyl-1D-Myo-Inositol 5-Phosphate -> Adenosine Diphosphate + Proton + 1-Phosphatidyl-1D-Myo-Inositol 3,5-Bisphosphate | cytoplasm | 2.7.1.153 | ((PIK3R1) and (PIK3CB)) or ((PIK3R5) and (PIK3CG)) or ((PIK3R1) and (PIK3CA)) or ((PIK3CD) and (PIK3R1)) or ((PIK3C2B)) or ((PIK3C2A)) or ((PIK3CD) and (PIK3R2)) or ((PIK3R2) and (PIK3CB)) or ((PIK3C2G)) or ((PIK3CA) and (PIK3R3)) or ((HCST) and (PIK3CG)) or ((PIK3CB) and (PIK3R3)) or ((PIK3R2) and (PIK3CA)) or ((PIK3C3)) or ((PIK3CD) and (PIK3R3)) | -
Phosphatidylinositol-5-phosphate 4-kinase | Adenosine Triphosphate + 1-Phosphatidyl-1D-Myo-Inositol 5-Phosphate -> Adenosine Diphosphate + Proton + Phosphatidylinositol 4,5-Bisphosphate | cytoplasm | 2.7.1.149 | PI4KA or PI4K2A or PI4KB | -
Phosphatidylinositol-4,5-bisphosphate 4-phosphatase | Water + Phosphatidylinositol 4,5-Bisphosphate -> 1-Phosphatidyl-1D-Myo-Inositol 5-Phosphate + Orthophosphate | cytoplasm | - | - | -
Phosphatidylinositol-4,5-bisphosphate 5-phosphatase | Water + Phosphatidylinositol 4,5-Bisphosphate -> 1-Phosphatidyl-1D-Myo-Inositol 4-Phosphate + Orthophosphate | cytoplasm | 3.1.3.36 | SYNJ1 or INPP5E or OCRL or SYNJ2 or INPP5B | -
Phosphatidylinositol 4,5-bisphosphate phospholipase C | Water + Phosphatidylinositol 4,5-Bisphosphate -> Diglyceride + Proton + 1D-Myo-Inositol 1,4,5-Trisphosphate | cytoplasm | 3.1.4.11 | PLCB1 or PLCG2 or PLCH2 or PLCD3 or PLCZ1 or PLCD4 or PLCB2 or PLCG1 or PLCE1 or PLCD1 or PLCB4 or PLCB3 or PLCL1 or PLCXD2 or PLCH1 | -
Inositol-1,4,5-trisphosphate 3-kinase | Adenosine Triphosphate + 1D-Myo-Inositol 1,4,5-Trisphosphate -> Adenosine Diphosphate + Proton + 1D-Myo-Inositol 1,3,4,5-Tetrakisphosphate | cytoplasm | 2.7.1.127 | ITPKA or ITPKC or ITPKB | -
HMR_6564 | Water + 1D-Myo-Inositol 1,3,4,5-Tetrakisphosphate -> 1D-Myo-Inositol 1,4,5-Trisphosphate + Orthophosphate | cytoplasm | 3.1.3.62 | MINPP1 | -
D-myo-Inositol-1,4,5-trisphosphate 5-phosphohydrolase | Water + 1D-Myo-Inositol 1,4,5-Trisphosphate -> (1R,2R,3R,4R,5R,6S)-2,3,5,6-Tetrahydroxy-4-(Phosphonatooxy)Cyclohexyl Phosphate + Orthophosphate | cytoplasm | 3.1.3.56 | INPP5D or SYNJ1 or INPPL1 or INPP5J or INPP5B or INPP5E or INPP5A | -
D-myo-Inositol 1,3,4,5-tetrakisphosphate 5-phosphohydrolase | Water + 1D-Myo-Inositol 1,3,4,5-Tetrakisphosphate -> 1D-Myo-Inositol 1,3,4-Trisphosphate + Orthophosphate | cytoplasm | 3.1.3.56 | INPP5D or SYNJ1 or INPPL1 or INPP5J or INPP5B or INPP5E or INPP5A | -
HMR_6566 | Adenosine Triphosphate + 1D-Myo-Inositol 1,3,4-Trisphosphate -> Adenosine Diphosphate + Proton + 1D-Myo-Inositol 1,3,4,5-Tetrakisphosphate | cytoplasm | 2.7.1.159 | ITPK1 | -
Inositol-1,3,4-trisphosphate 4-phosphatase | Water + 1D-Myo-Inositol 1,3,4-Trisphosphate -> 1D-Myo-Inositol 1,3-Bisphosphate + Orthophosphate | cytoplasm | 3.1.3.66 | - | -
Inositol-1,3-bisphosphate 3-phosphatase | Water + 1D-Myo-Inositol 1,3-Bisphosphate -> 1D-Myo-Inositol 1-Phosphate + Orthophosphate | cytoplasm | 3.1.3.64 | - | -
D-myo-Inositol 1,3,4-trisphosphate 1-phosphohydrolase | Water + 1D-Myo-Inositol 1,3,4-Trisphosphate -> 1D-Myo-Inositol 3,4-Bisphosphate + Orthophosphate | cytoplasm | 3.1.3.61 | INPP1 | -
D-myo-Inositol-3,4-bisphosphate 4-phosphohydrolase | Water + 1D-Myo-Inositol 3,4-Bisphosphate -> 1D-Myo-Inositol 3-Phosphate + Orthophosphate | cytoplasm | 3.1.3.66 | INPP4A or INPP4B | -
1D-myo-Inositol 3-phosphate phosphohydrolase | Water + 1D-Myo-Inositol 3-Phosphate -> Myo-Inositol + Orthophosphate | cytoplasm | 3.1.3.25 | IMPA1 or IMPA2 | -
1-Phosphatidylinositol-4-Phosphate 5-Kinase | Adenosine Triphosphate + 1-Phosphatidyl-1D-Myo-Inositol -> Adenosine Diphosphate + Proton + 1-Phosphatidyl-1D-Myo-Inositol 5-Phosphate | Golgi | 2.7.1.68 | PIP5K1B or PIP5K1A or PIP5KL1 or PIP5K1C | -
Phosphatidylinositol-3, 4, 5-Trisphosphate 3-Phosphatase | Water + 1-Phosphatidyl-1D-Myo-Inositol 5-Phosphate -> 1-Phosphatidyl-1D-Myo-Inositol + Orthophosphate | Golgi | 3.1.3.67 | TPTE2 or PTEN | -
HMR_7652 | Adenosine Triphosphate + Myo-Inositol Hexakisphosphate -> Adenosine Diphosphate + 5-Diphosphoinositol Pentakisphosphate | cytoplasm | 2.7.4.21 | IP6K2 or PPIP5K2 or IP6K3 or PPIP5K1 or IP6K1 | -
5 diphosphoinositol 1 2 3 4 6 pentakisphosphate diphosphohydrolase | Water + 5-Diphosphoinositol Pentakisphosphate -> Proton + Myo-Inositol Hexakisphosphate + Orthophosphate | cytoplasm | 3.6.1.52 | IP6K3 or IP6K1 | -
Phosphatidylinositol-3,4,5-trisphosphate 3-phosphatase, nuclear | Water + 1-Phosphatidyl-1D-Myo-Inositol 3,4,5-Trisphosphate -> Phosphatidylinositol 4,5-Bisphosphate + Orthophosphate | nucleus | 3.1.3.67 | PTEN | -
Phosphatidylinositol 4,5-bisphosphate 3-kinase, nuclear | Adenosine Triphosphate + Phosphatidylinositol 4,5-Bisphosphate -> Adenosine Diphosphate + Proton + 1-Phosphatidyl-1D-Myo-Inositol 3,4,5-Trisphosphate | nucleus | 2.7.1.153 | - | -
Phosphatidylinositol-3,4,5-trisphosphate 5-phosphatase, nuclear | Water + 1-Phosphatidyl-1D-Myo-Inositol 3,4,5-Trisphosphate -> 1-Phosphatidyl-1D-Myo-Inositol 3,4-Bisphosphate + Orthophosphate | nucleus | - | - | -
Phosphatidylinositol-3,4-bisphosphate 3-phosphatase, nuclear | Water + 1-Phosphatidyl-1D-Myo-Inositol 3,4-Bisphosphate -> 1-Phosphatidyl-1D-Myo-Inositol 4-Phosphate + Orthophosphate | nucleus | - | - | -
Phosphatidylinositol 4-phosphate 3-kinase, nuclear | Adenosine Triphosphate + 1-Phosphatidyl-1D-Myo-Inositol 4-Phosphate -> Adenosine Diphosphate + Proton + 1-Phosphatidyl-1D-Myo-Inositol 3,4-Bisphosphate | nucleus | - | - | -
Phosphatidylinositol-3,4-bisphosphate 4-phosphatase, nuclear | Water + 1-Phosphatidyl-1D-Myo-Inositol 3,4-Bisphosphate -> 1-Phosphatidyl-1D-Myo-Inositol 3-Phosphate + Orthophosphate | nucleus | - | - | -
Phosphatidylinositol-3-phosphate 3-phosphatase, nuclear | Water + 1-Phosphatidyl-1D-Myo-Inositol 3-Phosphate -> 1-Phosphatidyl-1D-Myo-Inositol + Orthophosphate | nucleus | 2.6.1.58 | - | -
Phosphatidylinositol 3-kinase, nuclear | Adenosine Triphosphate + 1-Phosphatidyl-1D-Myo-Inositol -> Adenosine Diphosphate + Proton + 1-Phosphatidyl-1D-Myo-Inositol 3-Phosphate | nucleus | 2.7.1.137 | - | -
Phosphatidylinositol 3-phosphate 4-kinase, nuclear | Adenosine Triphosphate + 1-Phosphatidyl-1D-Myo-Inositol 3-Phosphate -> Adenosine Diphosphate + Proton + 1-Phosphatidyl-1D-Myo-Inositol 3,4-Bisphosphate | nucleus | 1.14.16.1 | - | -
Phosphatidylinositol 3,4-bisphosphate 5-kinase, nuclear | Adenosine Triphosphate + 1-Phosphatidyl-1D-Myo-Inositol 3,4-Bisphosphate -> Adenosine Diphosphate + Proton + 1-Phosphatidyl-1D-Myo-Inositol 3,4,5-Trisphosphate | nucleus | 2.6.1.58 | - | -
Phosphatidylinositol 4-kinase, nuclear | Adenosine Triphosphate + 1-Phosphatidyl-1D-Myo-Inositol -> Adenosine Diphosphate + Proton + 1-Phosphatidyl-1D-Myo-Inositol 4-Phosphate | nucleus | 2.7.1.67 | - | -
Phosphatidylinositol 4-phosphate 5-kinase, nuclear | Adenosine Triphosphate + 1-Phosphatidyl-1D-Myo-Inositol 4-Phosphate -> Adenosine Diphosphate + Proton + Phosphatidylinositol 4,5-Bisphosphate | nucleus | 2.7.1.68 | - | -
Phosphatidylinositol-4,5-bisphosphate 5-phosphatase, nuclear | Water + Phosphatidylinositol 4,5-Bisphosphate -> 1-Phosphatidyl-1D-Myo-Inositol 4-Phosphate + Orthophosphate | nucleus | 3.1.3.36 | - | -
Phosphatidylinositol 5-kinase, nuclear | Adenosine Triphosphate + 1-Phosphatidyl-1D-Myo-Inositol -> Adenosine Diphosphate + Proton + 1-Phosphatidyl-1D-Myo-Inositol 5-Phosphate | nucleus | 2.7.1.68 | - | -
Phosphatidylinositol-5-phosphate 4-kinase, nuclear | Adenosine Triphosphate + 1-Phosphatidyl-1D-Myo-Inositol 5-Phosphate -> Adenosine Diphosphate + Proton + Phosphatidylinositol 4,5-Bisphosphate | nucleus | 2.7.1.149 | - | -